One subsystem of iND750_with_groups (cnapy-org/metabolic-pathway-maps), a genome-scale metabolic model of Saccharomyces cerevisiae S288C: 9 reactions and 9 genes.

- H+ + Succinyl-CoA + Glycine => CoA + 5-Amino-4-oxopentanoate + CO2 in the mitochondria. 5 aminolevulinate synthase (EC 2.3.1.37), encoded by HEM1 [YDR232W].
- 2 5-Amino-4-oxopentanoate => 2 H2O + H+ + Porphobilinogen in the cytosol. Porphobilinogen synthase (EC 4.2.1.24), encoded by HEM2 [YGL040C].
- H2O + 4 Porphobilinogen => Hydroxymethylbilane + 4 Ammonium in the cytosol. Hydroxymethylbilane synthase (EC 2.5.1.61, 4.3.1.8), encoded by HEM3 [YDL205C].
- Hydroxymethylbilane => H2O + Uroporphyrinogen III in the cytosol. Uroporphyrinogen-III synthase (EC 4.2.1.75), encoded by HEM4 [YOR278W].
- Uroporphyrinogen III + 2 S-Adenosyl-L-methionine => H+ + Dihydrosirohydrochlorin + 2 S-Adenosyl-L-homocysteine in the cytosol. Uroporphyrinogen methyltransferase (EC 2.1.1.107), encoded by MET1 [YKR069W].
- Uroporphyrinogen III + 4 H+ => 4 CO2 + Coproporphyrinogen III in the cytosol. Uroporphyrinogen decarboxylase (uroporphyrinogen III) (EC 4.1.1.37), encoded by HEM12 [YDR047W].
- 2 H+ + Coproporphyrinogen III + O2 => 2 CO2 + Protoporphyrinogen IX + 2 H2O in the cytosol. Coproporphyrinogen oxidase (O2 required) (EC 1.3.3.3), encoded by HEM13 [YDR044W].
- 3 O2 + 2 Protoporphyrinogen IX => 2 Protoporphyrin + 6 H2O in the mitochondria. Protoporphyrinogen oxidase  mitochondrial (EC 1.3.3.4), encoded by HEM14 [YER014W].
- Protoporphyrin + Fe2+ => 2 H+ + Protoheme in the mitochondria. Ferrochelatase  mitochondrial (EC 4.99.1.1), encoded by HEM15 [YOR176W].

Subsystem: Porphyrin and Chlorophyll Metabolism